Ubiquinone and other terpenoid-quinone biosynthesis in bacterium LF-3
Subsystem of 1504823.0 (lanl/friendlyNets), a genome-scale metabolic model of bacterium LF-3. It holds 12 reactions and 8 genes.
The model file names no subsystems; reactions are grouped by the subsystem or pathway that their identifiers have in BiGG, VMH, KEGG or MetaCyc, so a group may be only a fragment of its pathway.

- 2-Oxoglutarate + L-Tyrosine ⇌ L-Glutamate + p-hydroxyphenylpyruvate in the cytosol. L-Tyrosine:2-oxoglutarate aminotransferase (EC 2.6.1.1, 2.6.1.5, 2.6.1.57), encoded by MDA1353164.1 or MDA1353337.1 or MDA1353127.1.
- Chorismate ⇌ Isochorismate in the cytosol. Chorismate hydroxymutase (EC 5.4.4.2, 5.4.99.6), encoded by MDA1353586.1.
- Isochorismate + 2-Oxoglutarate + H+ → 2-Succinyl-5-enolpyruvyl-6-hydroxy-3-cyclohexene-1-carboxylate + CO2 in the cytosol. 2-succinyl-5-enolpyruvyl-6-hydroxy-3-cyclohexene-1-carboxylate synthase (EC 2.2.1.9), encoded by MDA1353587.1.
- 2-Succinyl-5-enolpyruvyl-6-hydroxy-3-cyclohexene-1-carboxylate → SHCHC + Pyruvate in the cytosol. 2-succinyl-6-hydroxy-2,4-cyclohexadiene-1-carboxylate synthase (EC 4.2.99.20), no gene assigned.
- SHCHC → H2O + Succinylbenzoate in the cytosol. (1R,6R)-6-hydroxy-2-succinylcyclohexa-2,4-diene-1-carboxylate hydrolyase (2-succinylbenzoate-forming) (EC 4.2.1.113), no gene assigned.
- Succinylbenzoate + ATP + CoA → PPi + AMP + H+ + Succinylbenzoyl-CoA in the cytosol. O-Succinylbenzoate:CoA ligase (AMP-forming) (EC 6.2.1.26), encoded by MDA1353319.1.
- H+ + Succinylbenzoyl-CoA → 1,4-Dihydroxy-2-naphthoyl-CoA + H2O in the cytosol. 4-(2-carboxyphenyl)-4-oxobutanoyl-CoA dehydratase (cyclizing) (EC 4.1.3.36), encoded by MDA1354523.1.
- Chorismate → 4-Hydroxybenzoate + Pyruvate in the cytosol. chorismate pyruvate-lyase (4-hydroxybenzoate-forming) (EC 4.1.3.40), no gene assigned.
- 4-Hydroxybenzoate + Farnesylfarnesylgeraniol → 3-Octaprenyl-4-hydroxybenzoate + PPi + H+ in the cytosol. all-trans-octaprenyl-diphosphate:4-hydroxybenzoate 3-octaprenyltransferase (EC 2.5.1.-, 2.5.1.39), no gene assigned.
- 2-Octaprenyl-6-methoxyphenol + NADPH + O2 → H2O + NADP + H+ + 2-Octaprenyl-6-methoxy-1,4-benzoquinone in the cytosol. rxn03396 (EC 1.14.13.-), no gene assigned.
- 2-Octaprenyl-6-methoxy-1,4-benzoquinone + S-Adenosyl-L-methionine → 2-Octaprenyl-3-methyl-6-methoxy-1,4-benzoquinone + S-Adenosyl-homocysteine + H+ in the cytosol. rxn03397_c0 (EC 2.1.1.201), encoded by MDA1353585.1.
- NADPH + O2 + H+ + 2-Octaprenyl-3-methyl-6-methoxy-1,4-benzoquinone → 2-Octaprenyl-3-methyl-5-hydroxy-6-methoxy-1,4-benzoquinone + H2O + NADP in the cytosol. 2-Octaprenyl-3-methyl-6-methoxy-1,4-benzoquinone ,NADPH2:oxygen oxidoreductase (EC 1.14.13.-), no gene assigned.

Genes: MDA1353585.1, MDA1353164.1, MDA1353337.1, MDA1353127.1, MDA1353587.1, MDA1354523.1, MDA1353319.1, MDA1353586.1